Viral life cycle - HIV-1 - Brevundimonas sp. DS20
KEGG pathway brd03250
Organism: Brevundimonas sp. DS20 (Prokaryotes > Bacteria > Alphaproteobacteria > Brevundimonas)
The steps and any description are KEGG's general ones. This genome's genes are matched to them by orthology.
Class: Genetic Information Processing > Information processing in viruses

Genes:
  JL11_12085: hypothetical protein [K03767; EC 5.2.1.8]
